# Lipoic Acid Metabolism (SMP0385428)

Organism: Weissella confusa LBAE C39-2
Category: Metabolite Pathway / Metabolic
Propagated by homology from SMP0000793

## Description
Lipoic acid metabolism starts with caprylic acid being introduced into the cytoplasm, however, no transporter has been identified yet. i) Once caprylic acid is in the cytoplasm, it can react with a holo-acp through an ATP-driven 2-acylglycerophosphoethanolamine acyltransferase/acyl-ACP synthetase resulting in pyrophosphate, AMP, and octanoyl-[acp]. The latter compound can also be obtained from palmitate biosynthesis. ii) Octanoyl-acp then interacts with a lipoyl-carrier protein L-lysine through an octanoyltransferase resulting in a hydrogen ion, a holo-acyl-acp, and an N6-(octanoyl)lysine. iii) N6-(octanoyl)lysine reacts with an S-adenosylmethionine, a sulfurated[sulfur carrier], and a reduced ferredoxin through a lipoate-protein ligase A, resulting in a 5-deoxyadenosine, an L-methionine, an unsulfurated [sulfur carrier], oxidized ferredoxin, and protein N6-(octanoyl)lysine. Caprylic acid can also interact with ATP and a lipoyl-carrier protein-L-lysine through a lipoate-protein ligase A resulting in an AMP, pyrophosphate, hydrogen ion, and protein N6-(octanoyl)lysine. The latter compound reacts with an S-adenosylmethionine, a sulfurated[sulfur carrier] and a reduced ferredoxin through a lipoate-protein ligase A, resulting in a 5-deoxyadenosine, an L-methionine, an unsulfurated [sulfur carrier], oxidized ferredoxin, and a protein N6-(octanoyl)lysine. R-Lipoic acid can be absorbed from the environment, as seen in studies by Morris TW. In this pathway, the lipoyl-protein ligase LplA utilizes pre-existing lipoate that has been imported from outside the cell, and thus catalyzes a salvage pathway. Lipoic acid interacts with ATP and hydrogen ion through a lipoyl-protein ligase A, resulting in a pyrophosphate and a lipoyl-AMP (lipoyl-adenylate). This compound then interacts with a lipoyl-carrier protein-L-lysine through a lipoate-protein ligase A resulting in an AMP, a hydrogen ion, and a protein N6-(lipoyl) lysine. It has been suggested that the conversion of octanoylated-domains into lipoylated ones described in this pathway may be a type of a repair pathway, activated only if the other lipoate biosynthetic pathways are malfunctioning.